Cardiolipin Biosynthesis CL(15:0/17:0/i-18:0/i-24:0) (SMP0279463)

Organism: Mus musculus
Category: Metabolite Pathway / Metabolic

Summary:
Cardiolipin (CL) is an important component of the inner mitochondrial membrane where it constitutes about 20% of the total lipid composition. It is essential for the optimal function of numerous enzymes that are involved in mitochondrial energy metabolism (Wikipedia). Cardiolipin biosynthesis occurs mainly in the mitochondria, but there also exists an alternative synthesis route for CDP-diacylglycerol that takes place in the endoplasmic reticulum. This second route may supplement this pathway. All membrane-localized enzymes are coloured dark green in the image. First, dihydroxyacetone phosphate (or glycerone phosphate) from glycolysis is used by the cytosolic enzyme glycerol-3-phosphate dehydrogenase [NAD(+)] to synthesize sn-glycerol 3-phosphate. Second, the mitochondrial outer membrane enzyme glycerol-3-phosphate acyltransferase esterifies an acyl-group to the sn-1 position of sn-glycerol 3-phosphate to form 1-acyl-sn-glycerol 3-phosphate (lysophosphatidic acid or LPA). Third, the enzyme 1-acyl-sn-glycerol-3-phosphate acyltransferase converts LPA into phosphatidic acid (PA or 1,2-diacyl-sn-glycerol 3-phosphate) by esterifying an acyl-group to the sn-2 position of the glycerol backbone. PA is then transferred to the inner mitochondrial membrane to continue cardiolipin synthesis. Fourth, magnesium-dependent phosphatidate cytidylyltransferase catalyzes the conversion of PA into CDP-diacylglycerol. Fifth, CDP-diacylglycerol--glycerol-3-phosphate 3-phosphatidyltransferase synthesizes phosphatidylglycerophosphate (PGP). Sixth, phosphatidylglycerophosphatase and protein-tyrosine phosphatase dephosphorylates PGP to form phosphatidylglycerol (PG). Last, cardiolipin synthase catalyzes the synthesis of cardiolipin by transferring a phosphatidyl group from a second CDP-diacylglycerol to PG. It requires a divalent metal cation cofactor.

References:
PMID 3027100, PMID 3755721, PMID 3015943, PMID 1721057, PMID 16682971, PMID 16141072